One subsystem of SRR9206426.asm1 (Gibbons-Lab/2021_microbiome_course_data), a genome-scale metabolic model of an organism or community that the file does not name: 8 reactions and 3 genes.
The model file names no subsystems; reactions are grouped by the subsystem or pathway that their identifiers have in BiGG, VMH, KEGG or MetaCyc, so a group may be only a fragment of its pathway.

- Carboxymycobactin T (R=8 carbon, final carbon is carboxyl group) [cytosol] + H+ [periplasm] -> Carboxymycobactin T (R=8 carbon, final carbon is carboxyl group) [periplasm] + H+ [cytosol]. Carboxymycobactin secretion  to periplasm, no gene assigned.
- Carboxymycobactin T (R=8 carbon, final carbon is carboxyl group) [periplasm] + H+ [periplasm] -> Carboxymycobactin T (R=8 carbon, final carbon is carboxyl group) [extracellular space] + H+ [cytosol]. Carboxymycobactin secretion  to extracellular, no gene assigned.
- ATP [cytosol] + Fe(III)dicitrate [periplasm] + H2O [cytosol] -> ADP [cytosol] + Fe(III)dicitrate [cytosol] + H+ [cytosol] + Phosphate [cytosol]. Iron transport from ferric dicitrate via ABC system  periplasm, encoded by k141_35_117 and k141_4_124.
- 2 Citrate + Iron (Fe3+) <-> Fe(III)dicitrate in the cytosol. Ferric dicitrate chelation, spontaneous (no gene).
- Ferrypyoverdine P putida KT2440 specific [extracellular space] + H+ [periplasm] -> Ferrypyoverdine P putida KT2440 specific [periplasm] + H+ [cytosol]. Ferrypioverdine  Pputida specific  Ton dependent transport, no gene assigned.
- 2 Ferrypyoverdine P putida KT2440 specific + Reduced pyrroloquinoline-quinone <-> 2 Fe2+ + 2 H+ + Pyrroloquinoline-quinone + 2 Pyoverdine P putida specific in the periplasm. Ferrypyoverdine  dissociation reduction  Pputida specific, no gene assigned.
- ATP [cytosol] + H2O [cytosol] + Pyoverdine P putida specific [periplasm] -> ADP [cytosol] + H+ [cytosol] + Phosphate [cytosol] + Pyoverdine P putida specific [extracellular space]. Pyoverdine export system, encoded by k141_49_170.
- Iron (Fe3+) + Pyoverdine P putida specific <-> Ferrypyoverdine P putida KT2440 specific in the extracellular space. Ferripyoverdine complex formation  P putida KT2440 specific, spontaneous (no gene).

Genes: k141_35_117, k141_4_124, k141_49_170

Subsystem: Iron uptake and metabolism